YH_bin_16_pep (JianfengLiu1/Biohydrogen_GEMs_iMeta): Alanine and Aspartate Metabolism
Organism: an organism or community that the file does not name
7 reactions and 12 genes.
The model file names no subsystems; reactions are grouped by the subsystem or pathway that their identifiers have in BiGG, VMH, KEGG or MetaCyc, so a group may be only a fragment of its pathway.

1. Alanine racemase (ALAR), EC 5.1.1.1
   L-Alanine <-> D-Alanine  (cytosol)
   Genes: YH_bin_16_GM000271 or YH_bin_16_GM001302 or YH_bin_16_GM001552

2. L-alanine transaminase (ALATA_L), EC 2.6.1.2
   2-Oxoglutarate + L-Alanine <-> L-Glutamate + Pyruvate  (cytosol)
   Genes: YH_bin_16_GM001001 or YH_bin_16_GM001016

3. Aspartate transaminase (ASPTA), EC 2.6.1.1
   2-Oxoglutarate + L-Aspartate <-> L-Glutamate + Oxaloacetate  (cytosol)
   Genes: YH_bin_16_GM000042 or YH_bin_16_GM000573 or YH_bin_16_GM001001 or YH_bin_16_GM001523

4. E L-alanine-alpha-keto acid aminotransferase (ASPTA6), EC 2.6.1.12
   L-Alanine + Oxaloacetate <-> L-Aspartate + Pyruvate  (cytosol)
   Genes: YH_bin_16_GM000148

5. Aspartate racemase (ASPR), EC 5.1.1.13
   D-Aspartate <-> L-Aspartate  (cytosol)
   Genes: YH_bin_16_GM000207

6. Asparagine synthetase (ASNS3)
   L-Aspartate + ATP + Ammonia -> ADP + L-Asparagine + Phosphate  (cytosol)

7. L-asparaginase (ASNN), EC 3.5.1.1, 3.5.1.38, 3.5.5.4
   L-Asparagine + H2O -> L-Aspartate + Ammonium  (cytosol)
   Genes: YH_bin_16_GM000800 or YH_bin_16_GM001123

Genes: YH_bin_16_GM000271, YH_bin_16_GM001302, YH_bin_16_GM001552, YH_bin_16_GM001001, YH_bin_16_GM001016, YH_bin_16_GM000800, YH_bin_16_GM001123, YH_bin_16_GM000207, YH_bin_16_GM000042, YH_bin_16_GM000573, YH_bin_16_GM001523, YH_bin_16_GM000148